# Biosynthesis of cofactors - Xylella fastidiosa M23
KEGG pathway xfn01240
Organism: Xylella fastidiosa M23 (Prokaryotes > Bacteria > other Gammaproteobacteria > Xylella)
Genes are placed on KEGG's reference pathway by orthology. The organism may not use every step.
Class: Pathway map

Heme biosynthesis, plants and bacteria, glutamate => heme (module M00121, complete in this genome)
(1) L-Glutamate => L-Glutamyl-tRNA(Glu). tRNA(Glu) + L-Glutamate + ATP <=> L-Glutamyl-tRNA(Glu) + Diphosphate + AMP (R05578, EC 6.1.1.17). Catalysed by glutamyl-tRNA synthetase: XfasM23_1950.
(2) L-Glutamyl-tRNA(Glu) => (S)-4-Amino-5-oxopentanoate. L-Glutamyl-tRNA(Glu) + NADPH + H+ <=> (S)-4-Amino-5-oxopentanoate + tRNA(Glu) + NADP+ (R04109, EC 1.2.1.70). Catalysed by glutamyl-tRNA reductase: XfasM23_2122.
(3) (S)-4-Amino-5-oxopentanoate => 5-Aminolevulinate. 5-Aminolevulinate <=> (S)-4-Amino-5-oxopentanoate (R02272, EC 5.4.3.8). Catalysed by glutamate-1-semialdehyde 2,1-aminomutase: XfasM23_1419.
(4) 5-Aminolevulinate => Porphobilinogen. 2 5-Aminolevulinate <=> Porphobilinogen + 2 H2O (R00036, EC 4.2.1.24). Catalysed by porphobilinogen synthase: XfasM23_1414.
(5) Porphobilinogen => Hydroxymethylbilane. 4 Porphobilinogen + H2O <=> Hydroxymethylbilane + 4 Ammonia (R00084, EC 2.5.1.61). Catalysed by hydroxymethylbilane synthase: XfasM23_1225.
(6) Hydroxymethylbilane => Uroporphyrinogen III. Hydroxymethylbilane <=> Uroporphyrinogen III + H2O (R03165, EC 4.2.1.75). Catalysed by uroporphyrinogen-III synthase: XfasM23_1133.
(7) Uroporphyrinogen III => Coproporphyrinogen III. Uroporphyrinogen III <=> Coproporphyrinogen III + 4 CO2 (R03197, EC 4.1.1.37). Catalysed by uroporphyrinogen decarboxylase: XfasM23_0609.
(8) Coproporphyrinogen III => Protoporphyrinogen IX. Coproporphyrinogen III + Oxygen <=> Protoporphyrinogen IX + 2 CO2 + 2 H2O (R03220, EC 1.3.3.3). Catalysed by coproporphyrinogen III oxidase: XfasM23_0015.
(9) Protoporphyrinogen IX => Protoporphyrin. Protoporphyrinogen IX + 3 Acceptor <=> Protoporphyrin + 3 Reduced acceptor (R12605, EC 1.3.99.-). Catalysed by protoporphyrinogen IX oxidase: XfasM23_0151.
(10) Protoporphyrin => Heme. Protoporphyrin + Fe2+ <=> Heme + 2 H+ (R00310, EC 4.98.1.1). Catalysed by protoporphyrin/coproporphyrin ferrochelatase: XfasM23_1664.

Siroheme biosynthesis, glutamyl-tRNA => siroheme (module M00846, complete in this genome)
(1) L-Glutamyl-tRNA(Glu) => (S)-4-Amino-5-oxopentanoate. Reaction R04109 (XfasM23_2122), as in step 2 of module M00121.
(2) (S)-4-Amino-5-oxopentanoate => 5-Aminolevulinate. Reaction R02272 (XfasM23_1419), as in step 3 of module M00121.
(3) 5-Aminolevulinate => Porphobilinogen. Reaction R00036 (XfasM23_1414), as in step 4 of module M00121.
(4) Porphobilinogen => Hydroxymethylbilane. Reaction R00084 (XfasM23_1225), as in step 5 of module M00121.
(5) Hydroxymethylbilane => Uroporphyrinogen III. Reaction R03165 (XfasM23_1133), as in step 6 of module M00121.
(6) Uroporphyrinogen III => Precorrin 2. 2 S-Adenosyl-L-methionine + Uroporphyrinogen III <=> 2 S-Adenosyl-L-homocysteine + Precorrin 2 (R03194, EC 2.1.1.107). Catalysed by uroporphyrin-III C-methyltransferase / precorrin-2 dehydrogenase / sirohydrochlorin ferrochelatase: XfasM23_1941; uroporphyrin-III C-methyltransferase: XfasM23_1134.
(7) Precorrin 2 => Sirohydrochlorin. Precorrin 2 + NAD+ <=> Sirohydrochlorin + NADH + H+ (R03947, EC 1.3.1.76). Catalysed by uroporphyrin-III C-methyltransferase / precorrin-2 dehydrogenase / sirohydrochlorin ferrochelatase: XfasM23_1941.
(8) Sirohydrochlorin => Siroheme. Siroheme + 2 H+ <=> Fe2+ + Sirohydrochlorin (R02864, EC 4.99.1.4). Catalysed by uroporphyrin-III C-methyltransferase / precorrin-2 dehydrogenase / sirohydrochlorin ferrochelatase: XfasM23_1941.

Tetrahydrofolate biosynthesis, GTP => THF (module M00126, complete in this genome)
(1) GTP => Formamidopyrimidine nucleoside triphosphate. GTP + H2O <=> Formamidopyrimidine nucleoside triphosphate (R00428, EC 3.5.4.16). Catalysed by GTP cyclohydrolase IA: XfasM23_0871; GTP cyclohydrolase IB: XfasM23_0825.
(2) Formamidopyrimidine nucleoside triphosphate => 2,5-Diaminopyrimidine nucleoside triphosphate. Formamidopyrimidine nucleoside triphosphate + H2O <=> 2,5-Diaminopyrimidine nucleoside triphosphate + Formate (R05046, EC 3.5.4.16). Catalysed by GTP cyclohydrolase IA: XfasM23_0871; GTP cyclohydrolase IB: XfasM23_0825.
(3) 2,5-Diaminopyrimidine nucleoside triphosphate <=> 2,5-Diamino-6-(5'-triphosphoryl-3',4'-trihydroxy-2'-oxopentyl)-amino-4-oxopyrimidine (R05048, EC 3.5.4.16). Catalysed by GTP cyclohydrolase IA: XfasM23_0871; GTP cyclohydrolase IB: XfasM23_0825.
(4) 2,5-Diamino-6-(5'-triphosphoryl-3',4'-trihydroxy-2'-oxopentyl)-amino-4-oxopyrimidine => 7,8-Dihydroneopterin 3'-triphosphate. 7,8-Dihydroneopterin 3'-triphosphate + H2O <=> 2,5-Diamino-6-(5'-triphosphoryl-3',4'-trihydroxy-2'-oxopentyl)-amino-4-oxopyrimidine (R04639, EC 3.5.4.16). Catalysed by GTP cyclohydrolase IA: XfasM23_0871; GTP cyclohydrolase IB: XfasM23_0825.
(5) 7,8-Dihydroneopterin 3'-triphosphate => Dihydroneopterin phosphate. Reaction R04638. No gene is listed for this step.
(6) Dihydroneopterin phosphate => 7,8-Dihydroneopterin. Reaction R04621. No gene is listed for this step.
* Alternative to steps 5-6: 7,8-Dihydroneopterin 3'-triphosphate => 7,8-Dihydroneopterin. 7,8-Dihydroneopterin 3'-triphosphate + 3 H2O <=> 7,8-Dihydroneopterin + 3 Orthophosphate (R04620, EC 3.1.3.1). Catalysed by alkaline phosphatase: XfasM23_1602.
(7) 7,8-Dihydroneopterin => 6-(Hydroxymethyl)-7,8-dihydropterin. 7,8-Dihydroneopterin <=> Glycolaldehyde + 6-(Hydroxymethyl)-7,8-dihydropterin (R03504, EC 4.1.2.25). Catalysed by 7,8-dihydroneopterin aldolase/epimerase/oxygenase: XfasM23_1734.
(8) 6-(Hydroxymethyl)-7,8-dihydropterin => 6-Hydroxymethyl-7,8-dihydropterin diphosphate. ATP + 6-(Hydroxymethyl)-7,8-dihydropterin <=> AMP + 6-Hydroxymethyl-7,8-dihydropterin diphosphate (R03503, EC 2.7.6.3). Catalysed by 2-amino-4-hydroxy-6-hydroxymethyldihydropteridine diphosphokinase: XfasM23_0172, XfasM23_0710.
(9) From the product of step 7: 6-(Hydroxymethyl)-7,8-dihydropterin => Dihydropteroate. 6-(Hydroxymethyl)-7,8-dihydropterin + 4-Aminobenzoate <=> Dihydropteroate + H2O (R03066, EC 2.5.1.15). Catalysed by dihydropteroate synthase: XfasM23_0060.
(10) From the product of step 8: 6-Hydroxymethyl-7,8-dihydropterin diphosphate => Dihydropteroate. 6-Hydroxymethyl-7,8-dihydropterin diphosphate + 4-Aminobenzoate <=> Diphosphate + Dihydropteroate (R03067, EC 2.5.1.15). Catalysed by dihydropteroate synthase: XfasM23_0060.
(11) Dihydropteroate => Dihydrofolate. ATP + Dihydropteroate + L-Glutamate <=> ADP + Orthophosphate + Dihydrofolate (R02237, EC 6.3.2.12, 6.3.2.17). Catalysed by dihydrofolate synthase / folylpolyglutamate synthase: XfasM23_0902.
(12) Dihydrofolate <=> Tetrahydrofolate. Tetrahydrofolate + NAD+ <=> Dihydrofolate + NADH + H+ (R00936, EC 1.5.1.3). Catalysed by dihydrofolate reductase: XfasM23_1448. Alternatively: Tetrahydrofolate + NADP+ <=> Dihydrofolate + NADPH + H+ (R00939, EC 1.5.1.3). Catalysed by dihydrofolate reductase: XfasM23_1448.

Pyrimidine ribonucleotide biosynthesis, UMP => UDP/UTP,CDP/CTP (module M00052, complete in this genome)
(1) UMP <=> UDP. ATP + UMP <=> ADP + UDP (R00158, EC 2.7.4.22). Catalysed by uridylate kinase: XfasM23_0332.
(2) UDP <=> UTP. ATP + UDP <=> ADP + UTP (R00156, EC 2.7.4.6). Catalysed by nucleoside-diphosphate kinase: XfasM23_1717.
(3) UTP => CTP. ATP + UTP + Ammonia <=> ADP + Orthophosphate + CTP (R00571, EC 6.3.4.2). Catalysed by CTP synthase: XfasM23_0566. Alternatively: ATP + UTP + L-Glutamine + H2O <=> ADP + Orthophosphate + CTP + L-Glutamate (R00573, EC 6.3.4.2). Catalysed by CTP synthase: XfasM23_0566.
(4) CTP <=> CDP. ATP + CDP <=> ADP + CTP (R00570, EC 2.7.4.6). Catalysed by nucleoside-diphosphate kinase: XfasM23_1717.

Coenzyme A biosynthesis, pantothenate => CoA (module M00120, complete in this genome)
(1) Pantothenate => D-4'-Phosphopantothenate. ATP + Pantothenate <=> ADP + D-4'-Phosphopantothenate (R03018, EC 2.7.1.33). Catalysed by type III pantothenate kinase: XfasM23_1137.
(2) D-4'-Phosphopantothenate => (R)-4'-Phosphopantothenoyl-L-cysteine. CTP + D-4'-Phosphopantothenate + L-Cysteine <=> CMP + Diphosphate + (R)-4'-Phosphopantothenoyl-L-cysteine (R04231, EC 6.3.2.5). Catalysed by phosphopantothenoylcysteine decarboxylase / phosphopantothenate---cysteine ligase: XfasM23_0111.
(3) (R)-4'-Phosphopantothenoyl-L-cysteine => Pantetheine 4'-phosphate. (R)-4'-Phosphopantothenoyl-L-cysteine <=> Pantetheine 4'-phosphate + CO2 (R03269, EC 4.1.1.36). Catalysed by phosphopantothenoylcysteine decarboxylase / phosphopantothenate---cysteine ligase: XfasM23_0111.
(4) Pantetheine 4'-phosphate => Dephospho-CoA. ATP + Pantetheine 4'-phosphate <=> Diphosphate + Dephospho-CoA (R03035, EC 2.7.7.3). Catalysed by pantetheine-phosphate adenylyltransferase: XfasM23_0268.
(5) Dephospho-CoA => CoA. ATP + Dephospho-CoA <=> ADP + CoA (R00130, EC 2.7.1.24). Catalysed by dephospho-CoA kinase: XfasM23_2028.

Biotin biosynthesis, pimeloyl-ACP/CoA => biotin (module M00123, complete in this genome)
(1) Pimeloyl-[acyl-carrier protein] => 8-Amino-7-oxononanoate. Pimeloyl-[acyl-carrier protein] + L-Alanine <=> 8-Amino-7-oxononanoate + Acyl-carrier protein + CO2 (R10124, EC 2.3.1.47). Catalysed by 8-amino-7-oxononanoate synthase: XfasM23_0628.
(2) New starting compound: Pimeloyl-CoA => 8-Amino-7-oxononanoate. Pimeloyl-CoA + L-Alanine <=> 8-Amino-7-oxononanoate + CoA + CO2 (R03210, EC 2.3.1.47). Catalysed by 8-amino-7-oxononanoate synthase: XfasM23_0628.
(3) 8-Amino-7-oxononanoate => 7,8-Diaminononanoate. S-Adenosyl-L-methionine + 8-Amino-7-oxononanoate <=> S-Adenosyl-4-methylthio-2-oxobutanoate + 7,8-Diaminononanoate (R03231, EC 2.6.1.62). Catalysed by adenosylmethionine---8-amino-7-oxononanoate aminotransferase: XfasM23_0142.
(4) 7,8-Diaminononanoate => Dethiobiotin. ATP + 7,8-Diaminononanoate + CO2 <=> ADP + Orthophosphate + Dethiobiotin (R03182, EC 6.3.3.3). Catalysed by dethiobiotin synthetase: XfasM23_1580.
(5) Dethiobiotin => Biotin. Dethiobiotin + Sulfur donor + 2 S-Adenosyl-L-methionine + 2 e- + 2 H+ <=> Biotin + 2 L-Methionine + 2 5'-Deoxyadenosine (R01078, EC 2.8.1.6). Catalysed by biotin synthase: XfasM23_0041.

Adenine ribonucleotide biosynthesis, IMP => ADP,ATP (module M00049, complete in this genome)
(1) IMP => N6-(1,2-Dicarboxyethyl)-AMP. GTP + IMP + L-Aspartate <=> GDP + Orthophosphate + N6-(1,2-Dicarboxyethyl)-AMP (R01135, EC 6.3.4.4). Catalysed by adenylosuccinate synthase: XfasM23_1719.
(2) N6-(1,2-Dicarboxyethyl)-AMP => AMP. N6-(1,2-Dicarboxyethyl)-AMP <=> Fumarate + AMP (R01083, EC 4.3.2.2). Catalysed by adenylosuccinate lyase: XfasM23_0805.
(3) AMP => ADP. ATP + AMP <=> 2 ADP (R00127, EC 2.7.4.3). Catalysed by adenylate kinase: XfasM23_0210.
(4) ADP => ATP. ATP + NDP <=> ADP + Nucleoside triphosphate (R00331, EC 2.7.4.6). Catalysed by nucleoside-diphosphate kinase: XfasM23_1717.

Glutathione biosynthesis, glutamate => glutathione (module M00118, complete in this genome)
(1) L-Glutamate => gamma-L-Glutamyl-L-cysteine. ATP + L-Glutamate + L-Cysteine <=> ADP + Orthophosphate + gamma-L-Glutamyl-L-cysteine (R00894, EC 6.3.2.2). Catalysed by glutamate---cysteine ligase: XfasM23_0687.
(2) gamma-L-Glutamyl-L-cysteine => Glutathione. ATP + gamma-L-Glutamyl-L-cysteine + Glycine <=> ADP + Orthophosphate + Glutathione (R00497, EC 6.3.2.3). Catalysed by glutathione synthase: XfasM23_0892.

Lipoic acid biosynthesis, plants and bacteria, octanoyl-ACP => dihydrolipoyl-E2/H (module M00881, complete in this genome)
(1) Octanoyl-[acp] => [Lipoyl-carrier protein E2]-N6-octanoyl-L-lysine. Reaction R12427. No gene is listed for this step.
(2) [Lipoyl-carrier protein E2]-N6-octanoyl-L-lysine => Enzyme N6-(dihydrolipoyl)lysine. [Lipoyl-carrier protein E2]-N6-octanoyl-L-lysine + [Fe-S] cluster scaffold protein carrying a [4Fe-4S]2+ cluster + 2 S-Adenosyl-L-methionine + 2 Reduced [2Fe-2S] ferredoxin + 8 H+ <=> Enzyme N6-(dihydrolipoyl)lysine + [Fe-S] cluster scaffold protein + 2 Hydrogen sulfide + 4 Fe2+ + 2 L-Methionine + 2 5'-Deoxyadenosine + 2 Oxidized [2Fe-2S] ferredoxin (R12423, EC 2.8.1.8). Catalysed by lipoyl synthase: XfasM23_0554.
(3) From the substrate of step 1: Octanoyl-[acp] => [Glycine cleavage system H]-N6-octanoyl-L-lysine. Reaction R12428. No gene is listed for this step.
(4) [Glycine cleavage system H]-N6-octanoyl-L-lysine => Dihydrolipoylprotein. [Glycine cleavage system H]-N6-octanoyl-L-lysine + [Fe-S] cluster scaffold protein carrying a [4Fe-4S]2+ cluster + 2 S-Adenosyl-L-methionine + 2 Reduced [2Fe-2S] ferredoxin + 8 H+ <=> Dihydrolipoylprotein + [Fe-S] cluster scaffold protein + 2 Hydrogen sulfide + 4 Fe2+ + 2 L-Methionine + 2 5'-Deoxyadenosine + 2 Oxidized [2Fe-2S] ferredoxin (R12424, EC 2.8.1.8). Catalysed by lipoyl synthase: XfasM23_0554.

Riboflavin biosynthesis, plants and bacteria, GTP => riboflavin/FMN/FAD (module M00125, partly present)
(1) GTP => 2,5-Diamino-6-(5-phospho-D-ribosylamino)pyrimidin-4(3H)-one. GTP + 4 H2O <=> Formate + 2,5-Diamino-6-(5-phospho-D-ribosylamino)pyrimidin-4(3H)-one + 2 Orthophosphate (R00425, EC 3.5.4.25). Catalysed by GTP cyclohydrolase II: XfasM23_0864; 3,4-dihydroxy 2-butanone 4-phosphate synthase / GTP cyclohydrolase II: XfasM23_1846.
(2) 2,5-Diamino-6-(5-phospho-D-ribosylamino)pyrimidin-4(3H)-one => 5-Amino-6-(5'-phosphoribosylamino)uracil. 2,5-Diamino-6-(5-phospho-D-ribosylamino)pyrimidin-4(3H)-one + H2O <=> 5-Amino-6-(5'-phosphoribosylamino)uracil + Ammonia (R03459, EC 3.5.4.26). Catalysed by diaminohydroxyphosphoribosylaminopyrimidine deaminase / 5-amino-6-(5-phosphoribosylamino)uracil reductase: XfasM23_1848.
(3) 5-Amino-6-(5'-phosphoribosylamino)uracil => 5-Amino-6-(5'-phospho-D-ribitylamino)uracil. 5-Amino-6-(5'-phospho-D-ribitylamino)uracil + NADP+ <=> 5-Amino-6-(5'-phosphoribosylamino)uracil + NADPH + H+ (R03458, EC 1.1.1.193). Catalysed by diaminohydroxyphosphoribosylaminopyrimidine deaminase / 5-amino-6-(5-phosphoribosylamino)uracil reductase: XfasM23_1848.
(4) 5-Amino-6-(5'-phospho-D-ribitylamino)uracil => 5-Amino-6-(1-D-ribitylamino)uracil. Reaction R07280. No gene is listed for this step.
(5) New starting compound: D-Ribulose 5-phosphate => L-3,4-Dihydroxybutan-2-one 4-phosphate. D-Ribulose 5-phosphate <=> L-3,4-Dihydroxybutan-2-one 4-phosphate + Formate (R07281, EC 4.1.99.12). Catalysed by 3,4-dihydroxy 2-butanone 4-phosphate synthase / GTP cyclohydrolase II: XfasM23_1846.
(6) 5-Amino-6-(1-D-ribitylamino)uracil + L-3,4-Dihydroxybutan-2-one 4-phosphate => 6,7-Dimethyl-8-(D-ribityl)lumazine. 5-Amino-6-(1-D-ribitylamino)uracil + L-3,4-Dihydroxybutan-2-one 4-phosphate <=> 6,7-Dimethyl-8-(D-ribityl)lumazine + 2 H2O + Orthophosphate (R04457, EC 2.5.1.78). Catalysed by 6,7-dimethyl-8-ribityllumazine synthase: XfasM23_1845.
(7) 6,7-Dimethyl-8-(D-ribityl)lumazine => Riboflavin. 2 6,7-Dimethyl-8-(D-ribityl)lumazine <=> Riboflavin + 5-Amino-6-(1-D-ribitylamino)uracil (R00066, EC 2.5.1.9). Catalysed by riboflavin synthase: XfasM23_1847.
(8) Riboflavin => FMN. ATP + Riboflavin <=> ADP + FMN (R00549, EC 2.7.1.26). Catalysed by riboflavin kinase / FMN adenylyltransferase: XfasM23_1522.
(9) FMN => FAD. ATP + FMN <=> Diphosphate + FAD (R00161, EC 2.7.7.2). Catalysed by riboflavin kinase / FMN adenylyltransferase: XfasM23_1522.

Pimeloyl-ACP biosynthesis, BioC-BioH pathway, malonyl-ACP => pimeloyl-ACP (module M00572, partly present)
(1) Malonyl-[acyl-carrier protein] => Malonyl-[acp] methyl ester. S-Adenosyl-L-methionine + Malonyl-[acyl-carrier protein] <=> S-Adenosyl-L-homocysteine + Malonyl-[acp] methyl ester (R09543, EC 2.1.1.197). Catalysed by malonyl-CoA O-methyltransferase: XfasM23_0822.
(2) Malonyl-[acp] methyl ester => 3-Ketoglutaryl-[acp] methyl ester. Malonyl-[acp] methyl ester + Malonyl-[acyl-carrier protein] <=> 3-Ketoglutaryl-[acp] methyl ester + CO2 + Acyl-carrier protein (R10115, EC 2.3.1.179, 2.3.1.41). Catalysed by 3-oxoacyl-[acyl-carrier-protein] synthase I: XfasM23_1215; 3-oxoacyl-[acyl-carrier-protein] synthase II: XfasM23_1586.
(3) 3-Ketoglutaryl-[acp] methyl ester => 3-Hydroxyglutaryl-[acp] methyl ester. 3-Ketoglutaryl-[acp] methyl ester + NADPH + H+ <=> 3-Hydroxyglutaryl-[acp] methyl ester + NADP+ (R10116, EC 1.1.1.100). Catalysed by 3-oxoacyl-[acyl-carrier protein] reductase: XfasM23_0129, XfasM23_1588.
(4) 3-Hydroxyglutaryl-[acp] methyl ester => Enoylglutaryl-[acp] methyl ester. 3-Hydroxyglutaryl-[acp] methyl ester <=> Enoylglutaryl-[acp] methyl ester + H2O (R10117, EC 4.2.1.59). Catalysed by 3-hydroxyacyl-[acyl-carrier-protein] dehydratase: XfasM23_0320, XfasM23_1991.
(5) Enoylglutaryl-[acp] methyl ester => Glutaryl-[acp] methyl ester. Reaction R10118. No gene is listed for this step.
(6) Glutaryl-[acp] methyl ester => 3-Ketopimeloyl-[acp] methyl ester. Glutaryl-[acp] methyl ester + Malonyl-[acyl-carrier protein] <=> 3-Ketopimeloyl-[acp] methyl ester + CO2 + Acyl-carrier protein (R10119, EC 2.3.1.179, 2.3.1.41). Catalysed by 3-oxoacyl-[acyl-carrier-protein] synthase I: XfasM23_1215; 3-oxoacyl-[acyl-carrier-protein] synthase II: XfasM23_1586.
(7) 3-Ketopimeloyl-[acp] methyl ester => 3-Hydroxypimeloyl-[acp] methyl ester. 3-Ketopimeloyl-[acp] methyl ester + NADPH + H+ <=> 3-Hydroxypimeloyl-[acp] methyl ester + NADP+ (R10120, EC 1.1.1.100). Catalysed by 3-oxoacyl-[acyl-carrier protein] reductase: XfasM23_0129, XfasM23_1588.
(8) 3-Hydroxypimeloyl-[acp] methyl ester => Enoylpimeloyl-[acp] methyl ester. 3-Hydroxypimeloyl-[acp] methyl ester <=> Enoylpimeloyl-[acp] methyl ester + H2O (R10121, EC 4.2.1.59). Catalysed by 3-hydroxyacyl-[acyl-carrier-protein] dehydratase: XfasM23_0320, XfasM23_1991.
(9) Enoylpimeloyl-[acp] methyl ester => Pimeloyl-[acyl-carrier protein] methyl ester. Reaction R10122. No gene is listed for this step.
(10) Pimeloyl-[acyl-carrier protein] methyl ester => Pimeloyl-[acyl-carrier protein]. Pimeloyl-[acyl-carrier protein] methyl ester + H2O <=> Pimeloyl-[acyl-carrier protein] + Methanol (R09725, EC 3.1.1.85). Catalysed by pimeloyl-[acyl-carrier protein] methyl ester esterase: XfasM23_0627.

Ubiquinone biosynthesis, prokaryotes, chorismate (+ polyprenyl-PP) => ubiquinol (module M00117, partly present)
(1) Chorismate <=> 4-Hydroxybenzoate. 4-Hydroxybenzoate + Pyruvate <=> Chorismate (R01302, EC 4.1.3.40). Catalysed by chorismate lyase / 3-hydroxybenzoate synthase: XfasM23_1994.
(2) 4-Hydroxybenzoate + all-trans-Polyprenyl diphosphate => 4-Hydroxy-3-polyprenylbenzoate. all-trans-Polyprenyl diphosphate + 4-Hydroxybenzoate <=> 4-Hydroxy-3-polyprenylbenzoate + Diphosphate (R05000, EC 2.5.1.39). Catalysed by 4-hydroxybenzoate polyprenyltransferase: XfasM23_0044.
(3) 4-Hydroxy-3-polyprenylbenzoate => 2-Polyprenylphenol. Reaction R04985. No gene is listed for this step.
(4) 2-Polyprenylphenol => 2-Polyprenyl-6-hydroxyphenol. Reaction R08768. No gene is listed for this step.
(5) 2-Polyprenyl-6-hydroxyphenol => 2-Polyprenyl-6-methoxyphenol. 2-Polyprenyl-6-hydroxyphenol + S-Adenosyl-L-methionine <=> 2-Polyprenyl-6-methoxyphenol + S-Adenosyl-L-homocysteine (R08769, EC 2.1.1.222). Catalysed by 2-polyprenyl-6-hydroxyphenyl methylase / 3-demethylubiquinone-9 3-methyltransferase: XfasM23_1574.
(6) 2-Polyprenyl-6-methoxyphenol => 2-Methoxy-6-all-trans-polyprenyl-1,4-benzoquinol. 2-Polyprenyl-6-methoxyphenol + Oxygen <=> 2-Methoxy-6-all-trans-polyprenyl-1,4-benzoquinol + H2O (R12658, EC 1.14.13.-). Catalysed by 2-octaprenyl-6-methoxyphenol hydroxylase: XfasM23_1937.
(7) 2-Methoxy-6-all-trans-polyprenyl-1,4-benzoquinol => 5-Methoxy-2-methyl-3-(all-trans-polyprenyl)benzene-1,4-diol. S-Adenosyl-L-methionine + 2-Methoxy-6-all-trans-polyprenyl-1,4-benzoquinol <=> S-Adenosyl-L-homocysteine + 5-Methoxy-2-methyl-3-(all-trans-polyprenyl)benzene-1,4-diol (R09737, EC 2.1.1.201). Catalysed by demethylmenaquinone methyltransferase / 2-methoxy-6-polyprenyl-1,4-benzoquinol methylase: XfasM23_0740.
(8) 5-Methoxy-2-methyl-3-(all-trans-polyprenyl)benzene-1,4-diol => 3-Demethylubiquinol. 5-Methoxy-2-methyl-3-(all-trans-polyprenyl)benzene-1,4-diol + Reduced acceptor + Oxygen <=> 3-Demethylubiquinol + Acceptor + H2O (R12067, EC 1.14.99.60). Catalysed by 3-demethoxyubiquinol 3-hydroxylase: XfasM23_1938; 3-demethoxyubiquinol 3-hydroxylase: XfasM23_0790.
(9) 3-Demethylubiquinol => Ubiquinol. S-Adenosyl-L-methionine + 3-Demethylubiquinol <=> S-Adenosyl-L-homocysteine + Ubiquinol (R12657, EC 2.1.1.64). Catalysed by 2-polyprenyl-6-hydroxyphenyl methylase / 3-demethylubiquinone-9 3-methyltransferase: XfasM23_1574.

De novo pyrimidine biosynthesis, glutamine (+ PRPP) => UMP (module M00051, partly present)
(1) L-Glutamine => Carbamoyl phosphate. 2 ATP + L-Glutamine + HCO3- + H2O <=> 2 ADP + Orthophosphate + L-Glutamate + Carbamoyl phosphate (R00575, EC 6.3.5.5). Catalysed by carbamoyl-phosphate synthase large subunit: XfasM23_0393; carbamoyl-phosphate synthase small subunit: XfasM23_0392.
(2) Carbamoyl phosphate => N-Carbamoyl-L-aspartate. Carbamoyl phosphate + L-Aspartate <=> Orthophosphate + N-Carbamoyl-L-aspartate (R01397, EC 2.1.3.2). Catalysed by aspartate carbamoyltransferase catalytic subunit: XfasM23_1359.
(3) N-Carbamoyl-L-aspartate => (S)-Dihydroorotate. (S)-Dihydroorotate + H2O <=> N-Carbamoyl-L-aspartate (R01993, EC 3.5.2.3). Catalysed by dihydroorotase: XfasM23_0274.
(4) (S)-Dihydroorotate => Orotate. (S)-Dihydroorotate + Quinone <=> Orotate + Hydroquinone (R01868, EC 1.3.5.2). Catalysed by dihydroorotate dehydrogenase: XfasM23_2058.
(5) Orotate + 5-Phospho-alpha-D-ribose 1-diphosphate => Orotidine 5'-phosphate. Orotidine 5'-phosphate + Diphosphate <=> Orotate + 5-Phospho-alpha-D-ribose 1-diphosphate (R01870, EC 2.4.2.10). Catalysed by orotate phosphoribosyltransferase: XfasM23_0115.
(6) Orotidine 5'-phosphate => UMP. Orotidine 5'-phosphate <=> UMP + CO2 (R00965, EC 4.1.1.23). Catalysed by orotidine-5'-phosphate decarboxylase: XfasM23_0025.

Thiamine biosynthesis, prokaryotes, AIR (+ DXP/tyrosine) => TMP/TPP (module M00127, partly present)
(1) Sulfur-carrier protein => Adenylyl-[sulfur-carrier protein]. Reaction R07459. No gene is listed for this step.
(2) Adenylyl-[sulfur-carrier protein] => Thiocarboxy-[sulfur-carrier protein]. Reaction R07461. No gene is listed for this step.
(3) New starting compound: L-Tyrosine => Iminoglycine. Reaction R10246. No gene is listed for this step.
(4) 1-Deoxy-D-xylulose 5-phosphate + Iminoglycine + Thiocarboxy-[sulfur-carrier protein] => 2-[(2R,5Z)-2-Carboxy-4-methylthiazol-5(2H)-ylidene]ethyl phosphate. 1-Deoxy-D-xylulose 5-phosphate + Iminoglycine + Thiocarboxy-[sulfur-carrier protein] <=> 2-[(2R,5Z)-2-Carboxy-4-methylthiazol-5(2H)-ylidene]ethyl phosphate + Sulfur-carrier protein + 2 H2O (R10247, EC 2.8.1.10). Catalysed by thiazole synthase: XfasM23_1983.
(5) 2-[(2R,5Z)-2-Carboxy-4-methylthiazol-5(2H)-ylidene]ethyl phosphate => 2-(2-Carboxy-4-methylthiazol-5-yl)ethyl phosphate. Reaction R09977. No gene is listed for this step.
(6) New starting compound: Aminoimidazole ribotide => 4-Amino-2-methyl-5-(phosphooxymethyl)pyrimidine. Aminoimidazole ribotide + S-Adenosyl-L-methionine <=> 4-Amino-2-methyl-5-(phosphooxymethyl)pyrimidine + 5'-Deoxyadenosine + L-Methionine + Formate + CO (R03472, EC 4.1.99.17). Catalysed by phosphomethylpyrimidine synthase: XfasM23_0958.
(7) 4-Amino-2-methyl-5-(phosphooxymethyl)pyrimidine => 4-Amino-5-hydroxymethyl-2-methylpyrimidine diphosphate. ATP + 4-Amino-2-methyl-5-(phosphooxymethyl)pyrimidine <=> ADP + 4-Amino-5-hydroxymethyl-2-methylpyrimidine diphosphate (R04509, EC 2.7.4.7). Catalysed by hydroxymethylpyrimidine/phosphomethylpyrimidine kinase: XfasM23_1619.
(8) 4-Amino-5-hydroxymethyl-2-methylpyrimidine diphosphate + 2-(2-Carboxy-4-methylthiazol-5-yl)ethyl phosphate => Thiamin monophosphate. 4-Amino-5-hydroxymethyl-2-methylpyrimidine diphosphate + 2-(2-Carboxy-4-methylthiazol-5-yl)ethyl phosphate <=> Thiamin monophosphate + Diphosphate + CO2 (R10712, EC 2.5.1.3). Catalysed by thiamine-phosphate pyrophosphorylase: XfasM23_1781.
(9) Thiamin monophosphate => Thiamin diphosphate. ATP + Thiamin monophosphate <=> ADP + Thiamin diphosphate (R00617, EC 2.7.4.16). Catalysed by thiamine-monophosphate kinase: XfasM23_1843.

Pyridoxal phosphate biosynthesis, erythrose-4P => pyridoxal-P (module M00124, partly present)
(1) D-Erythrose 4-phosphate <=> 4-Phospho-D-erythronate. Reaction R01825. No gene is listed for this step.
(2) 4-Phospho-D-erythronate <=> 2-Oxo-3-hydroxy-4-phosphobutanoate. Reaction R04210. No gene is listed for this step.
(3) 2-Oxo-3-hydroxy-4-phosphobutanoate <=> O-Phospho-4-hydroxy-L-threonine. O-Phospho-4-hydroxy-L-threonine + 2-Oxoglutarate <=> 2-Oxo-3-hydroxy-4-phosphobutanoate + L-Glutamate (R05085, EC 2.6.1.52). Catalysed by phosphoserine aminotransferase: XfasM23_1443.
(4) O-Phospho-4-hydroxy-L-threonine => 2-Amino-3-oxo-4-phosphonooxybutyrate. O-Phospho-4-hydroxy-L-threonine + NAD+ <=> 2-Amino-3-oxo-4-phosphonooxybutyrate + NADH + H+ (R05681, EC 1.1.1.262). Catalysed by 4-hydroxythreonine-4-phosphate dehydrogenase: XfasM23_1934.
(5) 2-Amino-3-oxo-4-phosphonooxybutyrate => 3-Amino-2-oxopropyl phosphate. 2-Amino-3-oxo-4-phosphonooxybutyrate <=> 3-Amino-2-oxopropyl phosphate + CO2 (R07406, EC 1.1.1.262). Catalysed by 4-hydroxythreonine-4-phosphate dehydrogenase: XfasM23_1934.
(6) 3-Amino-2-oxopropyl phosphate => Pyridoxine phosphate. 3-Amino-2-oxopropyl phosphate + 1-Deoxy-D-xylulose 5-phosphate <=> Pyridoxine phosphate + Orthophosphate + 2 H2O (R05838, EC 2.6.99.2). Catalysed by pyridoxine 5-phosphate synthase: XfasM23_0038.
(7) Pyridoxine phosphate => Pyridoxal phosphate. Pyridoxine phosphate + Oxygen <=> Hydrogen peroxide + Pyridoxal phosphate (R00278, EC 1.4.3.5). Catalysed by pyridoxamine 5'-phosphate oxidase: XfasM23_0612.

NAD biosynthesis, aspartate => quinolinate => NAD (module M00115, partly present)
(1) L-Aspartate => Iminoaspartate. L-Aspartate + Oxygen <=> Iminoaspartate + Hydrogen peroxide (R00481, EC 1.4.3.16). Catalysed by L-aspartate oxidase: XfasM23_0921.
(2) Iminoaspartate => Quinolinate. Reaction R04292. No gene is listed for this step.
(3) Quinolinate => Nicotinate D-ribonucleotide. Nicotinate D-ribonucleotide + Diphosphate + CO2 <=> Quinolinate + 5-Phospho-alpha-D-ribose 1-diphosphate (R03348, EC 2.4.2.19). Catalysed by nicotinate-nucleotide pyrophosphorylase (carboxylating): XfasM23_0920.
(4) Nicotinate D-ribonucleotide => Deamino-NAD+. ATP + Nicotinate D-ribonucleotide <=> Diphosphate + Deamino-NAD+ (R03005, EC 2.7.7.18). Catalysed by nicotinate-nucleotide adenylyltransferase: XfasM23_1312.
(5) Deamino-NAD+ => NAD+. ATP + Deamino-NAD+ + L-Glutamine + H2O <=> AMP + Diphosphate + NAD+ + L-Glutamate (R00257, EC 6.3.5.1). Catalysed by NAD+ synthase (glutamine-hydrolysing): XfasM23_0887.

Pantothenate biosynthesis, valine/L-aspartate => pantothenate (module M00119, partly present)
(1) L-Valine <=> 3-Methyl-2-oxobutanoic acid. L-Valine + 2-Oxoglutarate <=> 3-Methyl-2-oxobutanoic acid + L-Glutamate (R01214, EC 2.6.1.42). Catalysed by branched-chain amino acid aminotransferase: XfasM23_0857.
(2) 3-Methyl-2-oxobutanoic acid => 2-Dehydropantoate. 5,10-Methylenetetrahydrofolate + 3-Methyl-2-oxobutanoic acid + H2O <=> Tetrahydrofolate + 2-Dehydropantoate (R01226, EC 2.1.2.11). Catalysed by 3-methyl-2-oxobutanoate hydroxymethyltransferase: XfasM23_0173.
(3) 2-Dehydropantoate => (R)-Pantoate. Reaction R02472. No gene is listed for this step.
(4) New starting compound: L-Aspartate => beta-Alanine. L-Aspartate <=> beta-Alanine + CO2 (R00489, EC 4.1.1.11). Catalysed by aspartate 1-decarboxylase: XfasM23_0175.
(5) (R)-Pantoate + beta-Alanine => Pantothenate. ATP + (R)-Pantoate + beta-Alanine <=> AMP + Diphosphate + Pantothenate (R02473, EC 6.3.2.1). Catalysed by pantoate--beta-alanine ligase: XfasM23_0174.

C1-unit interconversion, prokaryotes (module M00140, partly present)
(1) Tetrahydrofolate => 5,10-Methylenetetrahydrofolate. 5,10-Methylenetetrahydrofolate + Glycine + H2O <=> Tetrahydrofolate + L-Serine (R00945, EC 2.1.2.1). Catalysed by glycine hydroxymethyltransferase: XfasM23_1851.
(2) 5,10-Methylenetetrahydrofolate <=> 5,10-Methenyltetrahydrofolate. 5,10-Methylenetetrahydrofolate + NADP+ <=> 5,10-Methenyltetrahydrofolate + NADPH (R01220, EC 1.5.1.5). Catalysed by methylenetetrahydrofolate dehydrogenase (NADP+) / methenyltetrahydrofolate cyclohydrolase: XfasM23_1533.
(3) 5,10-Methenyltetrahydrofolate <=> 10-Formyltetrahydrofolate. 5,10-Methenyltetrahydrofolate + H2O <=> 10-Formyltetrahydrofolate + H+ (R01655, EC 3.5.4.9). Catalysed by methylenetetrahydrofolate dehydrogenase (NADP+) / methenyltetrahydrofolate cyclohydrolase: XfasM23_1533.
(4) 10-Formyltetrahydrofolate => Tetrahydrofolate. Reaction R00943. No gene is listed for this step.

Further reactions
* Demethylmenaquinol => Menaquinol. Demethylmenaquinol + S-Adenosyl-L-methionine <=> Menaquinol + S-Adenosyl-L-homocysteine (R09736, EC 2.1.1.163). Catalysed by demethylmenaquinone methyltransferase / 2-methoxy-6-polyprenyl-1,4-benzoquinol methylase: XfasM23_0740.
* Coproporphyrin III => Fe-coproporphyrin III. Fe-coproporphyrin III + 2 H+ <=> Coproporphyrin III + Fe2+ (R11329, EC 4.99.1.9). Catalysed by protoporphyrin/coproporphyrin ferrochelatase: XfasM23_1664.
* D-Glucose 1-phosphate => UDP-glucose. UTP + D-Glucose 1-phosphate <=> Diphosphate + UDP-glucose (R00289, EC 2.7.7.9). Catalysed by UTP--glucose-1-phosphate uridylyltransferase: XfasM23_1534.
* UDP-glucose => UDP-glucuronate. UDP-glucose + H2O + 2 NAD+ <=> UDP-glucuronate + 2 NADH + 2 H+ (R00286, EC 1.1.1.22). Catalysed by UDPglucose 6-dehydrogenase: XfasM23_1244.
* L-Gulonate => L-Gulono-1,4-lactone. L-Gulono-1,4-lactone + H2O <=> L-Gulonate (R02933, EC 3.1.1.17). Catalysed by gluconolactonase: XfasM23_0573.
* Thiamin monophosphate => Thiamine. Thiamin monophosphate + H2O <=> Thiamine + Orthophosphate (R02135, EC 3.1.3.1). Catalysed by alkaline phosphatase: XfasM23_1602.
* 8-Amino-7-(carboxyamino)nonanoate => Dethiobiotin. 8-Amino-7-(carboxyamino)nonanoate + ATP <=> Dethiobiotin + ADP + Orthophosphate (R12934, EC 6.3.3.3). Catalysed by dethiobiotin synthetase: XfasM23_1580.
* Phylloquinone => Phylloquinol. Phylloquinone + NADH + H+ <=> Phylloquinol + NAD+ (R03816, EC 1.6.5.2). Catalysed by NAD(P)H dehydrogenase (quinone): XfasM23_0384, XfasM23_0416; NAD(P)H dehydrogenase (quinone): XfasM23_0185.
* Heme => Heme O. Heme + H2O + trans,trans-Farnesyl diphosphate <=> Heme O + Diphosphate (R07411, EC 2.5.1.141). Catalysed by heme o synthase: XfasM23_0630.
* Heme O => Heme A. Heme O + H2O + 2 Acceptor <=> Heme A + 2 Reduced acceptor (R07412, EC 1.17.99.9). Catalysed by heme a synthase: XfasM23_0629.
* GTP => 7,8-Dihydroneopterin 3'-triphosphate. GTP + H2O <=> 7,8-Dihydroneopterin 3'-triphosphate + Formate (R00424, EC 3.5.4.16). Catalysed by GTP cyclohydrolase IA: XfasM23_0871; GTP cyclohydrolase IB: XfasM23_0825.
* 7,8-Dihydroneopterin 3'-triphosphate => 6-Pyruvoyltetrahydropterin. 7,8-Dihydroneopterin 3'-triphosphate <=> 6-Pyruvoyltetrahydropterin + Triphosphate (R04286, EC 4.2.3.12). Catalysed by 6-pyruvoyltetrahydropterin/6-carboxytetrahydropterin synthase: XfasM23_0146.
* 4-Methyl-5-(2-phosphooxyethyl)thiazole + 4-Amino-5-hydroxymethyl-2-methylpyrimidine diphosphate => Thiamin monophosphate. 4-Amino-5-hydroxymethyl-2-methylpyrimidine diphosphate + 4-Methyl-5-(2-phosphooxyethyl)thiazole <=> Diphosphate + Thiamin monophosphate (R03223, EC 2.5.1.3). Catalysed by thiamine-phosphate pyrophosphorylase: XfasM23_1781.
* Menaquinone => Menaquinol. Menaquinone + H+ + NADH <=> Menaquinol + NAD+ (R02964, EC 1.6.5.2). Catalysed by NAD(P)H dehydrogenase (quinone): XfasM23_0384, XfasM23_0416; NAD(P)H dehydrogenase (quinone): XfasM23_0185.
* NAD+ => NADP+. ATP + NAD+ <=> ADP + NADP+ (R00104, EC 2.7.1.23). Catalysed by NAD+ kinase: XfasM23_0830.
* Dihydrofolate <=> Folate. Dihydrofolate + NAD+ <=> Folate + NADH + H+ (R02235, EC 1.5.1.3). Catalysed by dihydrofolate reductase: XfasM23_1448.
* Folate => Tetrahydrofolate. Tetrahydrofolate + 2 NAD+ <=> Folate + 2 NADH + 2 H+ (R00937, EC 1.5.1.3). Catalysed by dihydrofolate reductase: XfasM23_1448.
* Tetrahydrofolate <=> THF-L-glutamate. ATP + Tetrahydrofolate + L-Glutamate <=> ADP + Orthophosphate + THF-L-glutamate (R00942, EC 6.3.2.17). Catalysed by dihydrofolate synthase / folylpolyglutamate synthase: XfasM23_0902.
* Folate => Tetrahydrofolate. Tetrahydrofolate + 2 NADP+ <=> Folate + 2 NADPH + 2 H+ (R00940, EC 1.5.1.3). Catalysed by dihydrofolate reductase: XfasM23_1448.
* Dihydrofolate <=> Folate. Dihydrofolate + NADP+ <=> Folate + NADPH + H+ (R02236, EC 1.5.1.3). Catalysed by dihydrofolate reductase: XfasM23_1448.
* UDP-glucuronate <=> UDP-D-galacturonate (R01385, EC 5.1.3.6). Catalysed by UDP-glucuronate 4-epimerase: XfasM23_1398.
* 4-Amino-5-hydroxymethyl-2-methylpyrimidine => 4-Amino-2-methyl-5-(phosphooxymethyl)pyrimidine. ATP + 4-Amino-5-hydroxymethyl-2-methylpyrimidine <=> ADP + 4-Amino-2-methyl-5-(phosphooxymethyl)pyrimidine (R03471, EC 2.7.1.49). Catalysed by hydroxymethylpyrimidine/phosphomethylpyrimidine kinase: XfasM23_1619.
* Enzyme N6-(dihydrolipoyl)lysine <=> Enzyme N6-(lipoyl)lysine. Enzyme N6-(dihydrolipoyl)lysine + NAD+ <=> Enzyme N6-(lipoyl)lysine + NADH + H+ (R07618, EC 1.8.1.4). Catalysed by dihydrolipoyl dehydrogenase: XfasM23_0800, XfasM23_1911.
* L-Methionine => S-Adenosyl-L-methionine. Orthophosphate + Diphosphate + S-Adenosyl-L-methionine <=> ATP + L-Methionine + H2O (R00177, EC 2.5.1.6). Catalysed by S-adenosylmethionine synthetase: XfasM23_1771.
* Nicotinamide => Nicotinate. Nicotinamide + H2O <=> Nicotinate + Ammonia (R01268, EC 3.5.1.19). Catalysed by nicotinamidase/pyrazinamidase: XfasM23_1394.
* Nicotinate => Nicotinate D-ribonucleotide. Nicotinate D-ribonucleotide + Diphosphate + ADP + Orthophosphate <=> Nicotinate + 5-Phospho-alpha-D-ribose 1-diphosphate + ATP + H2O + H+ (R01724, EC 6.3.4.21). Catalysed by nicotinate phosphoribosyltransferase: XfasM23_0385.
* Biopterin => Tetrahydrobiopterin. Tetrahydrobiopterin + 2 NADP+ <=> Biopterin + 2 NADPH + 2 H+ (R01812, EC 1.5.1.33). Catalysed by pteridine reductase: XfasM23_0711.
* Biopterin => 7,8-Dihydrobiopterin. 7,8-Dihydrobiopterin + NADP+ <=> Biopterin + NADPH + H+ (R12644, EC 1.5.1.33). Catalysed by pteridine reductase: XfasM23_0711.
* 7,8-Dihydrobiopterin => Tetrahydrobiopterin. Tetrahydrobiopterin + NADP+ <=> 7,8-Dihydrobiopterin + NADPH + H+ (R11765, EC 1.5.1.3, 1.5.1.33). Catalysed by dihydrofolate reductase: XfasM23_1448; pteridine reductase: XfasM23_0711.
* THF-polyglutamate <=> THF-polyglutamate. ATP + THF-polyglutamate(n) + L-Glutamate <=> ADP + Orthophosphate + THF-polyglutamate(n+1) (R04241, EC 6.3.2.17). Catalysed by dihydrofolate synthase / folylpolyglutamate synthase: XfasM23_0902.

Modules complete in this genome
* Tetrahydrofolate biosynthesis, GTP => THF (M00126)
* Adenine ribonucleotide biosynthesis, IMP => ADP,ATP (M00049)
* Pyrimidine ribonucleotide biosynthesis, UMP => UDP/UTP,CDP/CTP (M00052)
* Glutathione biosynthesis, glutamate => glutathione (M00118)
* Coenzyme A biosynthesis, pantothenate => CoA (M00120)
* Heme biosynthesis, plants and bacteria, glutamate => heme (M00121)
* Biotin biosynthesis, pimeloyl-ACP/CoA => biotin (M00123)
* Siroheme biosynthesis, glutamyl-tRNA => siroheme (M00846)
* Lipoic acid biosynthesis, plants and bacteria, octanoyl-ACP => dihydrolipoyl-E2/H (M00881)
